One subsystem of Path2Models BMID000000140862, a genome-scale metabolic model of Helicobacter pylori (strain B38): 11 reactions and 7 genes.
The model assigns no subsystems; reactions are grouped by the KEGG pathway of their KEGG reaction, so a group may be only a fragment of its pathway. Arrows are two-way because the pipeline did not curate directions.

reaction | equation | compartment | EC | gene rule | PMID
4-hydroxy-3-polyprenylbenzoate carboxy-lyase | H(+) + 4-Hydroxy-3-polyprenylbenzoate ⇌ CO(2) + 2-Polyprenylphenol | intracellular | 4.1.1.- | HELPY_1029 or HELPY_1449 | -
3-octaprenyl-4-hydroxybenzoate carboxy-lyase | H(+) + 4-hydroxy-3-octaprenylbenzoate ⇌ CO(2) + 2-octaprenylphenol | intracellular | 4.1.1.- | HELPY_1029 or HELPY_1449 or MetaCyc_GJAG_1011_MONOMER or MetaCyc_GJAG_1430_MONOMER | -
R04987 | 3-(all-trans-octaprenyl)benzene-1,2-diol + H2O + NADP(+) ⇌ H(+) + 2-octaprenylphenol + dioxygen + NADPH | intracellular | 1.14.13.- | - | -
R06859 | H(+) + Phylloquinone + S-adenosyl-L-homocysteine ⇌ S-adenosyl-L-methionine + demethylphylloquinone | intracellular | 2.1.1.163 | HELPY_1456 | -
S-adenosyl-L-methione:demethylmenaquinone methyltransferase | H(+) + S-adenosyl-L-homocysteine + Menaquinone ⇌ S-adenosyl-L-methionine + 2-Demethylmenaquinone | intracellular | 2.1.1.163 | HELPY_1456 | -
R08774 | S-adenosyl-L-homocysteine + 2-Polyprenyl-3-methyl-6-methoxy-1,4-benzoquinone ⇌ S-adenosyl-L-methionine + 2-Polyprenyl-6-methoxy-1,4-benzoquinone | intracellular | 2.1.1.201 | HELPY_1456 | -
methyltransferase | H(+) + S-adenosyl-L-homocysteine + 2-Octaprenyl-3-methyl-6-methoxy-1,4-benzoquinone ⇌ S-adenosyl-L-methionine + 6-methoxy-2-octaprenyl-1,4-benzoquinone | intracellular | 2.1.1.163, 2.1.1.201 | HELPY_1456 | -
S-adenosyl-L-methionine:3-(all-trans-octaprenyl)benzene-1,2-diol 2-O-methyltransferase | H(+) + 2-methoxy-6-(all-trans-octaprenyl)phenol + S-adenosyl-L-homocysteine ⇌ S-adenosyl-L-methionine + 3-(all-trans-octaprenyl)benzene-1,2-diol | intracellular | 2.1.1.222, 2.1.1.64 | - | -
L-tyrosine:2-oxoglutarate aminotransferase | 2-oxoglutarate + L-tyrosine zwitterion ⇌ 3-(4-hydroxyphenyl)pyruvate + L-glutamate | intracellular | 2.6.1.1, 2.6.1.5, 2.6.1.57, 2.6.1.9 | HELPY_0697 | -
Polyisopentenylpyrolinate:4-hydroxybenzoate nonaprenyltransferase | H(+) + diphosphate(3-) + 4-Hydroxy-3-polyprenylbenzoate ⇌ 4-hydroxybenzoate + all-trans-Polyprenyl diphosphate | intracellular | 2.5.1.-, 2.5.1.39 | HELPY_1350 | -
all-trans-octaprenyl-diphosphate:4-hydroxybenzoate 3-octaprenyltransferase | 4-hydroxybenzoate + all-trans-Octaprenyl diphosphate ⇌ diphosphate(3-) + 4-hydroxy-3-octaprenylbenzoate | intracellular | 2.5.1.-, 2.5.1.39 | HELPY_1350 | -

Genes: HELPY_1029, HELPY_1449, MetaCyc_GJAG_1011_MONOMER, MetaCyc_GJAG_1430_MONOMER, HELPY_1350, HELPY_1456, HELPY_0697

Subsystem: Ubiquinone and other terpenoid-quinone biosynthesis